Glutathione metabolism in Saccharomyces cerevisiae S288C
Subsystem of Model Exported from COBRA Toolbox (hongzhonglu/yeast_GEM_multi_omics_analysis), a genome-scale metabolic model of Saccharomyces cerevisiae S288C. It holds 18 reactions and 26 genes.

reaction | equation | compartment | EC | gene rule | PMID
r_0552: hydrogen peroxide reductase (thioredoxin) | H+ + hydrogen peroxide + TRX1 -> 2 H2O + TRX1 disulphide | cytoplasm | - | (TRX2 [YGR209C] and AHP1 [YLR109W]) or (TRX1 [YLR043C] and AHP1 [YLR109W]) | -
r_1037: thioredoxin | H+ + hydrogen peroxide + TRX1 -> 2 H2O + TRX1 disulphide | cytoplasm | - | (TRX2 [YGR209C] and DOT5 [YIL010W]) or (DOT5 [YIL010W] and TRX1 [YLR043C]) | -
r_4199: Glutathione S-transferase 1 (EC 2.5.1.18) (GST-I) | RX + glutathione <-> HX + R-S-glutathione | cytoplasm | - | GTT1 [YIR038C] | -
r_4215: Cys-Gly metallodipeptidase DUG1 (EC 3.4.13.-) (Deficient in utilization of glutathione protein 1) (GSH degradosomal complex subunit DUG1) | H2O + R-S-Cysteinylglycine <-> L-glycine + S-Substituted L-cysteine | cytoplasm | - | DUG1 [YFR044C] | -
r_0485: glutathione synthetase | ATP + L-gamma-glutamyl-L-cysteine + L-glycine -> ADP + glutathione + H+ + phosphate | cytoplasm | - | GSH2 [YOL049W] | -
r_0457: g-glutamyltransferase | glutathione + L-alanine -> L-cysteinylglycine + L-gamma-glutamyl-L-alanine | cytoplasm | - | ECM38 [YLR299W] | -
r_4214: L-cysteinylglycine dipeptidase | H2O + L-cysteinylglycine <-> L-cysteine + L-glycine | cytoplasm | - | DUG1 [YFR044C] | -
r_0460: gamma-glutamylcysteine synthetase | ATP + L-cysteine + L-glutamate -> ADP + H+ + L-gamma-glutamyl-L-cysteine + phosphate | cytoplasm | - | GSH1 [YJL101C] | -
r_0483: glutathione peridoxase | 2 glutathione + hydrogen peroxide -> glutathione disulfide + 2 H2O | cytoplasm | - | URE2 [YNL229C] or GPX2 [YBR244W] or GRX1 [YCL035C] or GRX2 [YDR513W] or HYR1 [YIR037W] or GPX1 [YKL026C] | -
r_0481: glutathione oxidoreductase | glutathione disulfide + H+ + NADPH -> 2 glutathione + NADP(+) | cytoplasm | - | (GRX1 [YCL035C] and GLR1 [YPL091W]) or (GRX3 [YDR098C] and GLR1 [YPL091W]) or (GRX2 [YDR513W] and GLR1 [YPL091W]) or (GRX4 [YER174C] and GLR1 [YPL091W]) | -
r_4188: Glutathione-specific gamma-glutamylcyclotransferase (Gamma-GCG) (EC 4.3.2.-) | glutathione -> L-cysteinylglycine + 5-oxo-L-proline | cytoplasm | - | GCG1 [YER163C] | -
r_4200: Glutathione S-transferase 1 (EC 2.5.1.18) (GST-I) | glutathione + RX <-> HX + R-S-glutathione | cytoplasm | - | GTO3 [YMR251W] or ECM4 [YKR076W] | -
r_4208: glutathione:dehydroascorbate oxidoreductase | 2 glutathione + dehydroascorbate <-> glutathione disulfide + ascorbate | cytoplasm | - | ECM4 [YKR076W] | -
r_4752: S-adenosylmethioninamine:cadaverine 3-aminopropyltransferase | S-adenosylmethioninamine + cadaverine -> 5'-S-methyl-5'-thioadenosine + H+ + aminopropylcadaverine | cytoplasm | - | SPE3 [YPR069C] or SPE4 [YLR146C] | -
r_0482: glutathione oxidoreductase | glutathione disulfide + H+ + NADPH -> 2 glutathione + NADP(+) | cytoplasm | - | GRX5 [YPL059W] and GLR1 [YPL091W] | -
r_0484: glutathione peroxidase, mitochondria | 2 glutathione + hydrogen peroxide -> glutathione disulfide + 2 H2O | cytoplasm | - | GRX5 [YPL059W] | -
r_0550: hydrogen peroxide reductase (thioredoxin) | H+ + hydrogen peroxide + TRX1 -> 2 H2O + TRX1 disulphide | cytoplasm | - | (TSA2 [YDR453C] and TRX2 [YGR209C]) or (TSA2 [YDR453C] and TRX1 [YLR043C]) | -
r_1038: thioredoxin reductase (NADPH) | NADPH + TRX1 disulphide -> NADP(+) + TRX1 | cytoplasm | - | (TRR1 [YDR353W] and TRX2 [YGR209C]) or (TRR1 [YDR353W] and TRX1 [YLR043C]) or TRR1 [YDR353W] | -